De Novo Triacylglycerol Biosynthesis TG(14:1(9Z)/24:0/20:3(5Z,8Z,11Z)) (SMP0020764, PW021639)

Organism: Homo sapiens
Category: Metabolite Pathway / Metabolic

Summary:
A triglyceride (TG, triacylglycerol, TAG, or triacylglyceride) is an ester derived from glycerol and three fatty acids. Triglycerides are the main constituents of body fat in humans and other animals, as well as vegetable fat. They are also present in the blood to enable the bidirectional transference of adipose fat and blood glucose from the liver, and are a major component of human skin oils. (Wikipedia) De novo biosynthesis of triglycerides is also known as the phosphatidic acid pathway, and it is mainly associated with the liver and adipose tissue. All membrane-localized enzymes are coloured dark green in the image. First, dihydroxyacetone phosphate (or glycerone phosphate) from glycolysis is used by the cytosolic enzyme glycerol-3-phosphate dehydrogenase [NAD(+)] to synthesize sn-glycerol 3-phosphate. Second, the mitochondrial outer membrane enzyme glycerol-3-phosphate acyltransferase esterifies an acyl-group to the sn-1 position of sn-glycerol 3-phosphate to form 1-acyl-sn-glycerol 3-phosphate (lysophosphatidic acid or LPA). The next three steps are localized to the endoplasmic reticulum membrane. The enzyme 1-acyl-sn-glycerol-3-phosphate acyltransferase converts LPA into phosphatidic acid (1,2-diacyl-sn-glycerol 3-phosphate) by esterifying an acyl-group to the sn-2 position of the glycerol backbone. Next, magnesium-dependent phosphatidate phosphatase catalyzes the conversion of phosphatidic acid into diacylglycerol. Last, the enzyme diacylglycerol O-acyltransferase synthesizes triacylglycerol from diacylglycerol and a fatty acyl-CoA.

Proteins:
Glycerol-3-phosphate acyltransferase 1, mitochondrial (GPAM, Q9HCL2); Glycerol-3-phosphate dehydrogenase [NAD(+)], cytoplasmic (GPD1, P21695); 1-acyl-sn-glycerol-3-phosphate acyltransferase alpha (AGPAT1, Q99943); Diacylglycerol O-acyltransferase 1 (DGAT1, O75907); Phosphatidate phosphatase LPIN1 (LPIN1, Q14693)

Metabolites:
Coenzyme A; DG(14:1(9Z)/24:0/0:0); Dihydroxyacetone phosphate; Glycerol 3-phosphate; Hydrogen Ion; LPA(14:1(9Z)/0:0); Meadoyl-CoA; Myristoleoyl-CoA; NAD; NADH; PA(14:1(9Z)/24:0); Phosphate; TG(14:1(9Z)/24:0/20:3(5Z,8Z,11Z)); Tetracosanoyl-CoA; Water

Reactions:
1. NADH + Dihydroxyacetone phosphate + Hydrogen Ion => NAD + Glycerol 3-phosphate; catalysed by Glycerol-3-phosphate dehydrogenase [NAD(+)], cytoplasmic (GPD1)
2. Myristoleoyl-CoA + Glycerol 3-phosphate => Coenzyme A + LPA(14:1(9Z)/0:0); catalysed by Glycerol-3-phosphate acyltransferase 1, mitochondrial (GPAM)
3. Tetracosanoyl-CoA + LPA(14:1(9Z)/0:0) => Coenzyme A + PA(14:1(9Z)/24:0); catalysed by 1-acyl-sn-glycerol-3-phosphate acyltransferase alpha (AGPAT1)
4. Water + PA(14:1(9Z)/24:0) => DG(14:1(9Z)/24:0/0:0) + Phosphate; catalysed by Phosphatidate phosphatase LPIN1 (LPIN1)
5. DG(14:1(9Z)/24:0/0:0) + Meadoyl-CoA => Coenzyme A + TG(14:1(9Z)/24:0/20:3(5Z,8Z,11Z)); catalysed by Diacylglycerol O-acyltransferase 1 (DGAT1)

Linked pathways:
Glycolysis via Dihydroxyacetone phosphate

References:
PMID 18238778, PMID 21873652, PMID 16214399, PMID 8944226, PMID 24549054, PMID 7772607, PMID 14702039, PMID 17974005